Oxidative phosphorylation in Homo sapiens (part 3 of 3)
Subsystem of Recon3D_Harvey_Used_in_Script_120502 (opencobra/COBRA.papers), a genome-scale metabolic model of Homo sapiens. It holds 10 reactions and 101 genes.

- O2 [mitochondrion] + 8 H+ [mitochondrion] + 4 Ferrocytochrome C [mitochondrion] -> 2 H2O [mitochondrion] + 4 Ferricytochrome c [mitochondrion] + 4 H+ [mitochondrial intermembrane space]. CYOOm2i (EC 1.9.3.1), encoded by (UQCRC1 and UQCRH and MT-CYB and UQCR11 and UQCR10 and UQCRC2 and CYC1 and UQCRFS1 and UQCRQ and UQCRB and COX6A1 and COX7A2 and COX6B1 and COX7C and COX4I1 and COX7B and COX5B and COX6A2 and COX6C and COX7B2 and COX8A and COX5A and COX8C) or (UQCRC1 and UQCRH and UQCR10 and UQCR11 and MT-CYB and UQCRC2 and UQCRFS1 and CYC1 and UQCRQ and UQCRB and COX6A1 and COX7A2 and COX6B1 and COX7C and COX4I1 and COX7B and COX5B and COX6A2 and COX6C and COX7B2 and COX8A and COX5A and COX8C).